One subsystem of 1033740.3 (emmamglass/ProbioticsAndWomensHealth), a genome-scale metabolic model of Kurthia senegalensis: 9 reactions and 13 genes.
The model file names no subsystems; reactions are grouped by the subsystem or pathway that their identifiers have in BiGG, VMH, KEGG or MetaCyc, so a group may be only a fragment of its pathway.
Identifiers like marf:CJ739_2575 are KEGG genes, often of other species, which seem to stand in for this genome's matching genes.

1. beta-D-Fructan fructohydrolase, EC 3.2.1.80
   Levan + H2O <=> D-Fructose  (cytosol)
   Genes: marf:CJ739_2575

2. ATP:D-fructose 6-phosphotransferase, EC 2.7.1.1, 2.7.1.4
   D-Fructose + ATP <=> 6-O-phosphonato-beta-D-fructofuranose + ADP + H+  (cytosol)
   Genes: micg:GJV80_01630 or rst:ATY39_15635 or cthm:CFE_0367

3. Protein-N(pai)-phosphohistidine:sugar N(pai)-phosphotransferase, EC 2.7.1.69
   Protein N-pros-phosphohistidine + D-Fructose <=> D-fructose-1-phosphate + Protein histidine  (cytosol)
   Genes: kur:ASO14_1756 or vbs:EGM51_02245

4. D-Fructose 1-phosphate D-glyceraldehyde-3-phosphate-lyase, EC 4.1.2.13
   D-fructose-1-phosphate <=> Glycerone-phosphate + D-Glyceraldehyde  (cytosol)
   Genes: rst:ATY39_16755

5. ATP:D-glyceraldehyde 3-phosphotransferase, EC 2.7.1.28
   ATP + D-Glyceraldehyde <=> ADP + H+ + Glyceraldehyde3-phosphate  (cytosol)
   Genes: cpf:CPF_0095

6. Fructose-1-Phosphate Kinase, EC 2.7.1.56
   ATP + D-fructose-1-phosphate <=> ADP + H+ + D-fructose-1,6-bisphosphate  (cytosol)
   Genes: kur:ASO14_1757

7. Protein-N(pai)-phosphohistidine:sugar N(pai)-phosphotransferase, EC 2.7.1.69
   beta-D-Mannose + Protein N-pros-phosphohistidine <=> D-mannose-6-phosphate + Protein histidine  (cytosol)
   Genes: lzh:D1B17_12095

8. Protein-N(pai)-phosphohistidine:sugar N(pai)-phosphotransferase, EC 2.7.1.69
   D-Mannitol + Protein N-pros-phosphohistidine <=> 1-O-phosphonato-D-mannitol + Protein histidine  (cytosol)
   Genes: dat:HRM2_08670

9. D-Allose-6-Phosphate Aldose-Ketose-Isomerase, EC 5.3.1.-
   D-Allose 6-phosphate <=> Allulose 6-phosphate  (cytosol)
   Genes: tte:TTE0146 or kzo:NCTC404_00454

Subsystem: Fructose and mannose metabolism